Path2Models BMID000000140476: Streptomycin biosynthesis
Organism: Shigella sonnei 53G
5 reactions and 5 genes.
The model assigns no subsystems; reactions are grouped by the KEGG pathway of their KEGG reaction, so a group may be only a fragment of its pathway. Arrows are two-way because the pipeline did not curate directions.

1. ATP:D-glucose 6-phosphotransferase (MNXR2720_i), EC 2.7.1.1, 2.7.1.2
   H(+) + beta-D-glucose 6-phosphate(2-) + ADP <=> ATP + D-glucopyranose  (intracellular)
   Genes: SSON53_14510
   KEGG R00299

2. 1D-myo-Inositol 3-phosphate phosphohydrolase (MNXR3546_i), EC 3.1.3.25
   H2O + 1D-myo-inositol 3-phosphate(2-) <=> myo-inositol + phosphate  (intracellular)
   Genes: SSON53_15190
   KEGG R01187

3. dTDPglucose 4,6-hydro-lyase (MNXR5009_i), EC 4.2.1.46
   H2O + dTDP-4-dehydro-6-deoxy-alpha-D-glucose <=> dTDP-alpha-D-glucose  (intracellular)
   Genes: SSON53_22765
   KEGG R06513

4. dTTP:alpha-D-glucose-1-phosphate thymidylyltransferase (MNXR31449_i), EC 2.7.7.24, 2.7.7.33
   H(+) + diphosphate(3-) + dTDP-alpha-D-glucose <=> H(+) + dTTP(3-) + alpha-D-glucose 1-phosphate(2-)  (intracellular)
   Genes: SSON53_22770
   KEGG R02328

5. alpha-D-Glucose 1-phosphate 1,6-phosphomutase (MNXR53829_i), EC 5.4.2.2, 5.4.2.5
   beta-D-glucose 6-phosphate(2-) <=> alpha-D-glucose 1-phosphate(2-)  (intracellular)
   Genes: SSON53_03425
   KEGG R08639